Reactions with no subsystem in Escherichia coli str. K-12 substr. MG1655 (part 2 of 2)
Subsystem of tsampler (dmccloskey/thermodynamics), a genome-scale metabolic model of Escherichia coli str. K-12 substr. MG1655. It holds 504 reactions.

248. indicator_OCBT
   0.185991 OCBT_plus => OCBT_dG [compartment r]

249. indicator_OCTDPS
   1000 OCTDPS_plus => OCTDPS_dG [compartment r]

250. indicator_OMCDC
   0.288421 OMCDC_plus => OMCDC_dG [compartment r]

251. indicator_ORNDC
   2.71787 ORNDC_plus => ORNDC_dG [compartment r]

252. indicator_P5CD
   6.59084 P5CD_plus => P5CD_dG [compartment r]

253. indicator_P5CR
   7.47286 P5CR_plus => P5CR_dG [compartment r]

254. indicator_PAPSR
   1000 PAPSR_plus => PAPSR_dG [compartment r]

255. indicator_PDE1
   14.2391 PDE1_plus => PDE1_dG [compartment r]

256. indicator_PDE4
   14.2391 PDE4_plus => PDE4_dG [compartment r]

257. indicator_PDH
   13.162 PDH_plus => PDH_dG [compartment r]

258. indicator_PFK
   14.3049 PFK_plus => PFK_dG [compartment r]

259. indicator_PFK_3
   1.23486 PFK_3_plus => PFK_3_dG [compartment r]

260. indicator_PFL
   12.0199 PFL_plus => PFL_dG [compartment r]

261. indicator_PGI
   8.02968 PGI_plus => PGI_dG [compartment r]

262. indicator_PGK
   1000 PGK_plus => PGK_dG [compartment r]

263. indicator_PGL
   14.5916 PGL_plus => PGL_dG [compartment r]

264. indicator_PGM
   1000 PGM_plus => PGM_dG [compartment r]

265. indicator_PHETA1
   1000 PHETA1_plus => PHETA1_dG [compartment r]

266. indicator_POR5
   1000 POR5_plus => POR5_dG [compartment r]

267. indicator_POX
   4.30602 POX_plus => POX_dG [compartment r]

268. indicator_PPA
   10.2068 PPA_plus => PPA_dG [compartment r]

269. indicator_PPA2
   14.2391 PPA2_plus => PPA2_dG [compartment r]

270. indicator_PPBNGS
   1000 PPBNGS_plus => PPBNGS_dG [compartment r]

271. indicator_PPC
   10.3466 PPC_plus => PPC_dG [compartment r]

272. indicator_PPCK
   8.07378 PPCK_plus => PPCK_dG [compartment r]

273. indicator_PPK2r
   49.654 PPK2r_plus => PPK2r_dG [compartment r]

274. indicator_PPKr
   1.32983 PPKr_plus => PPKr_dG [compartment r]

275. indicator_PPND
   1000 PPND_plus => PPND_dG [compartment r]

276. indicator_PPNDH
   0.11962 PPNDH_plus => PPNDH_dG [compartment r]

277. indicator_PPS
   8.07378 PPS_plus => PPS_dG [compartment r]

278. indicator_PROD2
   7.3398 PROD2_plus => PROD2_dG [compartment r]

279. indicator_PRPPS
   0.637989 PRPPS_plus => PRPPS_dG [compartment r]

280. indicator_PSCVT
   0.276965 PSCVT_plus => PSCVT_dG [compartment r]

281. indicator_PTAr
   9.75916 PTAr_plus => PTAr_dG [compartment r]

282. indicator_PUNP1
   1000 PUNP1_plus => PUNP1_dG [compartment r]

283. indicator_PUNP2
   0.997774 PUNP2_plus => PUNP2_dG [compartment r]

284. indicator_PUNP3
   0.50416 PUNP3_plus => PUNP3_dG [compartment r]

285. indicator_PUNP4
   1000 PUNP4_plus => PUNP4_dG [compartment r]

286. indicator_PUNP5
   1000 PUNP5_plus => PUNP5_dG [compartment r]

287. indicator_PUNP6
   1000 PUNP6_plus => PUNP6_dG [compartment r]

288. indicator_PUNP7
   0.437077 PUNP7_plus => PUNP7_dG [compartment r]

289. indicator_PYK
   10.772 PYK_plus => PYK_dG [compartment r]

290. indicator_PYNP2r
   1000 PYNP2r_plus => PYNP2r_dG [compartment r]

291. indicator_QUINDH
   0.969411 QUINDH_plus => QUINDH_dG [compartment r]

292. indicator_RHCCE
   0.511306 RHCCE_plus => RHCCE_dG [compartment r]

293. indicator_RNDR1
   0.0326735 RNDR1_plus => RNDR1_dG [compartment r]

294. indicator_RNDR2
   0.0335086 RNDR2_plus => RNDR2_dG [compartment r]

295. indicator_RNDR3
   1000 RNDR3_plus => RNDR3_dG [compartment r]

296. indicator_RPE
   9.06 RPE_plus => RPE_dG [compartment r]

297. indicator_RPI
   1000 RPI_plus => RPI_dG [compartment r]

298. indicator_SADT2
   1000 SADT2_plus => SADT2_dG [compartment r]

299. indicator_SDPDS
   0.238284 SDPDS_plus => SDPDS_dG [compartment r]

300. indicator_SDPTA
   1000 SDPTA_plus => SDPTA_dG [compartment r]

301. indicator_SERAT
   3.29274 SERAT_plus => SERAT_dG [compartment r]

302. indicator_SERD_D
   4.74395 SERD_D_plus => SERD_D_dG [compartment r]

303. indicator_SERD_L
   4.43327 SERD_L_plus => SERD_L_dG [compartment r]

304. indicator_SHK3Dr
   0.276965 SHK3Dr_plus => SHK3Dr_dG [compartment r]

305. indicator_SHKK
   1000 SHKK_plus => SHKK_dG [compartment r]

306. indicator_SPMS
   1000 SPMS_plus => SPMS_dG [compartment r]

307. indicator_SSALx
   4.66514 SSALx_plus => SSALx_dG [compartment r]

308. indicator_SSALy
   4.98142 SSALy_plus => SSALy_dG [compartment r]

309. indicator_SUCDi
   25.8227 SUCDi_plus => SUCDi_dG [compartment r]

310. indicator_SUCOAS
   0.335599 SUCOAS_plus => SUCOAS_dG [compartment r]

311. indicator_SULRi
   1000 SULRi_plus => SULRi_dG [compartment r]

312. indicator_TALA
   4.65222 TALA_plus => TALA_dG [compartment r]

313. indicator_THFAT
   32.2124 THFAT_plus => THFAT_dG [compartment r]

314. indicator_THRAi
   2.60953 THRAi_plus => THRAi_dG [compartment r]

315. indicator_THRD_L
   0.185991 THRD_L_plus => THRD_L_dG [compartment r]

316. indicator_TKT1
   4.66819 TKT1_plus => TKT1_dG [compartment r]

317. indicator_TKT2
   4.39181 TKT2_plus => TKT2_dG [compartment r]

318. indicator_TMDK1
   13.8875 TMDK1_plus => TMDK1_dG [compartment r]

319. indicator_TMDPP
   0.473824 TMDPP_plus => TMDPP_dG [compartment r]

320. indicator_TMDS
   0.0175227 TMDS_plus => TMDS_dG [compartment r]

321. indicator_TPI
   7.35205 TPI_plus => TPI_dG [compartment r]

322. indicator_TRDR
   1000 TRDR_plus => TRDR_dG [compartment r]

323. indicator_TRPAS2
   0.071546 TRPAS2_plus => TRPAS2_dG [compartment r]

324. indicator_TRPS1
   0.0362785 TRPS1_plus => TRPS1_dG [compartment r]

325. indicator_TRPS2
   4.43327 TRPS2_plus => TRPS2_dG [compartment r]

326. indicator_TRPS3
   0.0363895 TRPS3_plus => TRPS3_dG [compartment r]

327. indicator_TYRTA
   1000 TYRTA_plus => TYRTA_dG [compartment r]

328. indicator_UDCPDPS
   1000 UDCPDPS_plus => UDCPDPS_dG [compartment r]

329. indicator_UMPK
   0.263155 UMPK_plus => UMPK_dG [compartment r]

330. indicator_UPPRT
   7.12213 UPPRT_plus => UPPRT_dG [compartment r]

331. indicator_URIK2
   14.2391 URIK2_plus => URIK2_dG [compartment r]

332. indicator_VALTA
   1000 VALTA_plus => VALTA_dG [compartment r]

333. indicator_VPAMTr
   1000 VPAMTr_plus => VPAMTr_dG [compartment r]

334. indicator_XPPT
   4.01244 XPPT_plus => XPPT_dG [compartment r]

335. indicator_ACALD_reverse
   0.554301 ACALD_reverse_plus => ACALD_reverse_dG [compartment r]

336. indicator_ACKr_reverse
   9.75916 ACKr_reverse_plus => ACKr_reverse_dG [compartment r]

337. indicator_ACONTa_reverse
   1000 ACONTa_reverse_plus => ACONTa_reverse_dG [compartment r]

338. indicator_ACONTb_reverse
   999.31 ACONTb_reverse_plus => ACONTb_reverse_dG [compartment r]

339. indicator_ACOTA_reverse
   2.89591 ACOTA_reverse_plus => ACOTA_reverse_dG [compartment r]

340. indicator_ADK1_reverse
   0.690974 ADK1_reverse_plus => ADK1_reverse_dG [compartment r]

341. indicator_ADK3_reverse
   1.31385 ADK3_reverse_plus => ADK3_reverse_dG [compartment r]

342. indicator_ADK4_reverse
   1000 ADK4_reverse_plus => ADK4_reverse_dG [compartment r]

343. indicator_AGPR_reverse
   3.90652 AGPR_reverse_plus => AGPR_reverse_dG [compartment r]

344. indicator_ALAGLUE_reverse
   1000 ALAGLUE_reverse_plus => ALAGLUE_reverse_dG [compartment r]

345. indicator_ALAR_reverse
   1000 ALAR_reverse_plus => ALAR_reverse_dG [compartment r]

346. indicator_ALATA_L_reverse
   0.384651 ALATA_L_reverse_plus => ALATA_L_reverse_dG [compartment r]

347. indicator_ALCD2x_reverse
   3.9746e-14 ALCD2x_reverse_plus => ALCD2x_reverse_dG [compartment r]

348. indicator_APPLDHr_reverse
   1000 APPLDHr_reverse_plus => APPLDHr_reverse_dG [compartment r]

349. indicator_ARGSL_reverse
   1000 ARGSL_reverse_plus => ARGSL_reverse_dG [compartment r]

350. indicator_ASAD_reverse
   3.25365 ASAD_reverse_plus => ASAD_reverse_dG [compartment r]

351. indicator_ASPK_reverse
   1000 ASPK_reverse_plus => ASPK_reverse_dG [compartment r]

352. indicator_ASPTA_reverse
   4.40953 ASPTA_reverse_plus => ASPTA_reverse_dG [compartment r]

353. indicator_ATHRDHr_reverse
   1000 ATHRDHr_reverse_plus => ATHRDHr_reverse_dG [compartment r]

354. indicator_CRNBTCT_reverse
   0.984541 CRNBTCT_reverse_plus => CRNBTCT_reverse_dG [compartment r]

355. indicator_CRNCAR_reverse
   1000 CRNCAR_reverse_plus => CRNCAR_reverse_dG [compartment r]

356. indicator_CRNCBCT_reverse
   163.268 CRNCBCT_reverse_plus => CRNCBCT_reverse_dG [compartment r]

357. indicator_CRNCDH_reverse
   4.86416e-15 CRNCDH_reverse_plus => CRNCDH_reverse_dG [compartment r]

358. indicator_CYTK1_reverse
   1000 CYTK1_reverse_plus => CYTK1_reverse_dG [compartment r]

359. indicator_CYTK2_reverse
   0.974868 CYTK2_reverse_plus => CYTK2_reverse_dG [compartment r]

360. indicator_DADK_reverse
   1.01687 DADK_reverse_plus => DADK_reverse_dG [compartment r]

361. indicator_DAPE_reverse
   1000 DAPE_reverse_plus => DAPE_reverse_dG [compartment r]

362. indicator_DGK1_reverse
   1000 DGK1_reverse_plus => DGK1_reverse_dG [compartment r]

363. indicator_DSERDHr_reverse
   1000 DSERDHr_reverse_plus => DSERDHr_reverse_dG [compartment r]

364. indicator_DTMPK_reverse
   999.984 DTMPK_reverse_plus => DTMPK_reverse_dG [compartment r]

365. indicator_DURADx_reverse
   1000 DURADx_reverse_plus => DURADx_reverse_dG [compartment r]

366. indicator_DURIPP_reverse
   1000 DURIPP_reverse_plus => DURIPP_reverse_dG [compartment r]

367. indicator_ENO_reverse
   1000 ENO_reverse_plus => ENO_reverse_dG [compartment r]

368. indicator_FBA_reverse
   2.45234 FBA_reverse_plus => FBA_reverse_dG [compartment r]

369. indicator_FBA3_reverse
   1000 FBA3_reverse_plus => FBA3_reverse_dG [compartment r]

370. indicator_FUM_reverse
   1000 FUM_reverse_plus => FUM_reverse_dG [compartment r]

371. indicator_G3PD2_reverse
   7.44758 G3PD2_reverse_plus => G3PD2_reverse_dG [compartment r]

372. indicator_G6PDH2r_reverse
   1000 G6PDH2r_reverse_plus => G6PDH2r_reverse_dG [compartment r]

373. indicator_GAPD_reverse
   1000 GAPD_reverse_plus => GAPD_reverse_dG [compartment r]

374. indicator_GARFT_reverse
   1000 GARFT_reverse_plus => GARFT_reverse_dG [compartment r]

375. indicator_GHBDHx_reverse
   1000 GHBDHx_reverse_plus => GHBDHx_reverse_dG [compartment r]

376. indicator_GHMT2r_reverse
   0.679213 GHMT2r_reverse_plus => GHMT2r_reverse_dG [compartment r]

377. indicator_GK1_reverse
   0.0001 GK1_reverse_plus => GK1_reverse_dG [compartment r]

378. indicator_HSDy_reverse
   3.02961 HSDy_reverse_plus => HSDy_reverse_dG [compartment r]

379. indicator_ICDHyr_reverse
   1000 ICDHyr_reverse_plus => ICDHyr_reverse_dG [compartment r]

380. indicator_ILETA_reverse
   0.185991 ILETA_reverse_plus => ILETA_reverse_dG [compartment r]

381. indicator_IPPMIa_reverse
   0.288421 IPPMIa_reverse_plus => IPPMIa_reverse_dG [compartment r]

382. indicator_IPPMIb_reverse
   0.288421 IPPMIb_reverse_plus => IPPMIb_reverse_dG [compartment r]

383. indicator_LCARR_reverse
   0.954973 LCARR_reverse_plus => LCARR_reverse_dG [compartment r]

384. indicator_LDH_D_reverse
   9.62718 LDH_D_reverse_plus => LDH_D_reverse_dG [compartment r]

385. indicator_LSERDHr_reverse
   120.813 LSERDHr_reverse_plus => LSERDHr_reverse_dG [compartment r]

386. indicator_MDH_reverse
   5.59708 MDH_reverse_plus => MDH_reverse_dG [compartment r]

387. indicator_MOX_reverse
   0.494771 MOX_reverse_plus => MOX_reverse_dG [compartment r]

388. indicator_MTHFC_reverse
   1000 MTHFC_reverse_plus => MTHFC_reverse_dG [compartment r]

389. indicator_MTHFD_reverse
   1000 MTHFD_reverse_plus => MTHFD_reverse_dG [compartment r]

390. indicator_NDPK1_reverse
   1000 NDPK1_reverse_plus => NDPK1_reverse_dG [compartment r]

391. indicator_NDPK2_reverse
   995.987 NDPK2_reverse_plus => NDPK2_reverse_dG [compartment r]

392. indicator_NDPK3_reverse
   1000 NDPK3_reverse_plus => NDPK3_reverse_dG [compartment r]

393. indicator_NDPK4_reverse
   999.979 NDPK4_reverse_plus => NDPK4_reverse_dG [compartment r]

394. indicator_NDPK5_reverse
   999.984 NDPK5_reverse_plus => NDPK5_reverse_dG [compartment r]

395. indicator_NDPK7_reverse
   999.984 NDPK7_reverse_plus => NDPK7_reverse_dG [compartment r]

396. indicator_NDPK8_reverse
   999.984 NDPK8_reverse_plus => NDPK8_reverse_dG [compartment r]

397. indicator_OCBT_reverse
   1000 OCBT_reverse_plus => OCBT_reverse_dG [compartment r]

398. indicator_PGI_reverse
   6.56176 PGI_reverse_plus => PGI_reverse_dG [compartment r]

399. indicator_PGK_reverse
   14.4677 PGK_reverse_plus => PGK_reverse_dG [compartment r]

400. indicator_PGM_reverse
   16.1207 PGM_reverse_plus => PGM_reverse_dG [compartment r]

401. indicator_PGMT_reverse
   8.1839 PGMT_reverse_plus => PGMT_reverse_dG [compartment r]

402. indicator_PHETA1_reverse
   0.11962 PHETA1_reverse_plus => PHETA1_reverse_dG [compartment r]

403. indicator_POR5_reverse
   1000 POR5_reverse_plus => POR5_reverse_dG [compartment r]

404. indicator_PPK2r_reverse
   549.653 PPK2r_reverse_plus => PPK2r_reverse_dG [compartment r]

405. indicator_PPKr_reverse
   1000 PPKr_reverse_plus => PPKr_reverse_dG [compartment r]

406. indicator_PPM_reverse
   14.2444 PPM_reverse_plus => PPM_reverse_dG [compartment r]

407. indicator_PRPPS_reverse
   1000 PRPPS_reverse_plus => PRPPS_reverse_dG [compartment r]

408. indicator_PSCVT_reverse
   1000 PSCVT_reverse_plus => PSCVT_reverse_dG [compartment r]

409. indicator_PTAr_reverse
   2.76654 PTAr_reverse_plus => PTAr_reverse_dG [compartment r]

410. indicator_PUNP1_reverse
   0.58859 PUNP1_reverse_plus => PUNP1_reverse_dG [compartment r]

411. indicator_PUNP2_reverse
   957.704 PUNP2_reverse_plus => PUNP2_reverse_dG [compartment r]

412. indicator_PUNP3_reverse
   0.976629 PUNP3_reverse_plus => PUNP3_reverse_dG [compartment r]

413. indicator_PUNP4_reverse
   1000 PUNP4_reverse_plus => PUNP4_reverse_dG [compartment r]

414. indicator_PUNP5_reverse
   1000 PUNP5_reverse_plus => PUNP5_reverse_dG [compartment r]

415. indicator_PUNP6_reverse
   1000 PUNP6_reverse_plus => PUNP6_reverse_dG [compartment r]

416. indicator_PUNP7_reverse
   0.93512 PUNP7_reverse_plus => PUNP7_reverse_dG [compartment r]

417. indicator_PYNP2r_reverse
   1.05246 PYNP2r_reverse_plus => PYNP2r_reverse_dG [compartment r]

418. indicator_QUINDH_reverse
   0.969411 QUINDH_reverse_plus => QUINDH_reverse_dG [compartment r]

419. indicator_RPE_reverse
   0.535005 RPE_reverse_plus => RPE_reverse_dG [compartment r]

420. indicator_RPI_reverse
   5.26804 RPI_reverse_plus => RPI_reverse_dG [compartment r]

421. indicator_SDPTA_reverse
   0.238284 SDPTA_reverse_plus => SDPTA_reverse_dG [compartment r]

422. indicator_SERAT_reverse
   1000 SERAT_reverse_plus => SERAT_reverse_dG [compartment r]

423. indicator_SHK3Dr_reverse
   1000 SHK3Dr_reverse_plus => SHK3Dr_reverse_dG [compartment r]

424. indicator_SUCOAS_reverse
   5.02726 SUCOAS_reverse_plus => SUCOAS_reverse_dG [compartment r]

425. indicator_TALA_reverse
   0.139217 TALA_reverse_plus => TALA_reverse_dG [compartment r]

426. indicator_TKT1_reverse
   0.122458 TKT1_reverse_plus => TKT1_reverse_dG [compartment r]

427. indicator_TKT2_reverse
   0.412548 TKT2_reverse_plus => TKT2_reverse_dG [compartment r]

428. indicator_TMDPP_reverse
   0.473824 TMDPP_reverse_plus => TMDPP_reverse_dG [compartment r]

429. indicator_TPI_reverse
   1000 TPI_reverse_plus => TPI_reverse_dG [compartment r]

430. indicator_TRPAS2_reverse
   0.0363895 TRPAS2_reverse_plus => TRPAS2_reverse_dG [compartment r]

431. indicator_TYRTA_reverse
   1000 TYRTA_reverse_plus => TYRTA_reverse_dG [compartment r]

432. indicator_UMPK_reverse
   999.79 UMPK_reverse_plus => UMPK_reverse_dG [compartment r]

433. indicator_VALTA_reverse
   0.276965 VALTA_reverse_plus => VALTA_reverse_dG [compartment r]

434. indicator_VPAMTr_reverse
   1000 VPAMTr_reverse_plus => VPAMTr_reverse_dG [compartment r]

435. indicator_MOLYBDOPTERIN_3
   1000 MOLYBDOPTERIN_3_plus => MOLYBDOPTERIN_3_dG [compartment r]

436. indicator_IMPSYN_2
   0.321451 IMPSYN_2_plus => IMPSYN_2_dG [compartment r]

437. indicator_GLYCPHOSPHOLIPID_4
   1000 GLYCPHOSPHOLIPID_4_plus => GLYCPHOSPHOLIPID_4_dG [compartment r]

438. indicator_GLYCPHOSPHOLIPID_1
   0.0175227 GLYCPHOSPHOLIPID_1_plus => GLYCPHOSPHOLIPID_1_dG [compartment r]

439. indicator_CELLENV_6
   0.218633 CELLENV_6_plus => CELLENV_6_dG [compartment r]

440. indicator_glu_DASH_L_to_glu5sa
   6.7239 glu-L_to_glu5sa_plus => glu-L_to_glu5sa_dG [compartment r]

441. indicator_hom_DASH_L_to_thr_DASH_L
   2.93711 hom-L_to_thr-L_plus => hom-L_to_thr-L_dG [compartment r]

442. indicator_prpp_to_his_DASH_L
   0.0606492 prpp_to_his-L_plus => prpp_to_his-L_dG [compartment r]

443. indicator_hom_DASH_L_and_cyst_DASH_L_to_pyr_hcys_DASH_L
   1000 hom-L_and_cyst-L_to_pyr_hcys-L_plus => hom-L_and_cyst-L_to_pyr_hcys-L_dG [compartment r]

444. indicator_CELLENV_11
   0.218633 CELLENV_11_plus => CELLENV_11_dG [compartment r]

445. indicator_CELLENV_10
   1000 CELLENV_10_plus => CELLENV_10_dG [compartment r]

446. indicator_3pg_to_ser_DASH_L
   5.50474 3pg_to_ser-L_plus => 3pg_to_ser-L_dG [compartment r]

447. indicator_imp_to_gmp
   4.41478 imp_to_gmp_plus => imp_to_gmp_dG [compartment r]

448. indicator_imp_to_amp
   1000 imp_to_amp_plus => imp_to_amp_dG [compartment r]

449. indicator_GTHSYN
   0.000159799 GTHSYN_plus => GTHSYN_dG [compartment r]

450. indicator_pyr_to_23dhmb
   0.55936 pyr_to_23dhmb_plus => pyr_to_23dhmb_dG [compartment r]

451. indicator_thr_DASH_L_to_gly
   2.60953 thr-L_to_gly_plus => thr-L_to_gly_dG [compartment r]

452. indicator_THIAMIN
   0.000159799 THIAMIN_plus => THIAMIN_dG [compartment r]

453. indicator_COFACTOR_4
   1000 COFACTOR_4_plus => COFACTOR_4_dG [compartment r]

454. indicator_COFACTOR_5
   1000 COFACTOR_5_plus => COFACTOR_5_dG [compartment r]

455. indicator_COFACTOR_6
   1000 COFACTOR_6_plus => COFACTOR_6_dG [compartment r]

456. indicator_COFACTOR_7
   1000 COFACTOR_7_plus => COFACTOR_7_dG [compartment r]

457. indicator_COFACTOR_1
   1000 COFACTOR_1_plus => COFACTOR_1_dG [compartment r]

458. indicator_COFACTOR_2
   1000 COFACTOR_2_plus => COFACTOR_2_dG [compartment r]

459. indicator_COASYN
   1000 COASYN_plus => COASYN_dG [compartment r]

460. indicator_FADSYN_1
   1000 FADSYN_1_plus => FADSYN_1_dG [compartment r]

461. indicator_FADSYN_2
   1000 FADSYN_2_plus => FADSYN_2_dG [compartment r]

462. indicator_ptrc_to_4abut_1
   2.69126 ptrc_to_4abut_1_plus => ptrc_to_4abut_1_dG [compartment r]

463. indicator_CELLENV_5
   1000 CELLENV_5_plus => CELLENV_5_dG [compartment r]

464. indicator_CELLENV_4
   1000 CELLENV_4_plus => CELLENV_4_dG [compartment r]

465. indicator_CELLENV_7
   1000 CELLENV_7_plus => CELLENV_7_dG [compartment r]

466. indicator_COFACTOR_8_amet
   1000 COFACTOR_8_amet_plus => COFACTOR_8_amet_dG [compartment r]

467. indicator_CELLENV_1
   1000 CELLENV_1_plus => CELLENV_1_dG [compartment r]

468. indicator_CELLENV_3
   1000 CELLENV_3_plus => CELLENV_3_dG [compartment r]

469. indicator_2obut_and_pyr_to_3mop
   0.185991 2obut_and_pyr_to_3mop_plus => 2obut_and_pyr_to_3mop_dG [compartment r]

470. indicator_aspsa_to_sl2a6o
   0.238284 aspsa_to_sl2a6o_plus => aspsa_to_sl2a6o_dG [compartment r]

471. indicator_LIPOPOLYSACCHARIDE_1
   1000 LIPOPOLYSACCHARIDE_1_plus => LIPOPOLYSACCHARIDE_1_dG [compartment r]

472. indicator_LIPOPOLYSACCHARIDE_2
   1000 LIPOPOLYSACCHARIDE_2_plus => LIPOPOLYSACCHARIDE_2_dG [compartment r]

473. indicator_LIPOPOLYSACCHARIDE_3
   1000 LIPOPOLYSACCHARIDE_3_plus => LIPOPOLYSACCHARIDE_3_dG [compartment r]

474. indicator_CELLENV_9
   1000 CELLENV_9_plus => CELLENV_9_dG [compartment r]

475. indicator_CELLENV_8
   1000 CELLENV_8_plus => CELLENV_8_dG [compartment r]

476. indicator_glu_DASH_L_to_acg5p
   3.90652 glu-L_to_acg5p_plus => glu-L_to_acg5p_dG [compartment r]

477. indicator_e4p_and_pep_to_3dhq
   1000 e4p_and_pep_to_3dhq_plus => e4p_and_pep_to_3dhq_dG [compartment r]

478. indicator_CELLENV_2
   0.0329073 CELLENV_2_plus => CELLENV_2_dG [compartment r]

479. indicator_COFACTOR_9_amet
   0.000159799 COFACTOR_9_amet_plus => COFACTOR_9_amet_dG [compartment r]

480. indicator_g1p_to_glycogen
   8.17146 g1p_to_glycogen_plus => g1p_to_glycogen_dG [compartment r]

481. indicator_ASTPathway
   2.19062 ASTPathway_plus => ASTPathway_dG [compartment r]

482. indicator_COFACTOR_10
   1000 COFACTOR_10_plus => COFACTOR_10_dG [compartment r]

483. indicator_GLYCPHOSPHOLIPID_8
   1000 GLYCPHOSPHOLIPID_8_plus => GLYCPHOSPHOLIPID_8_dG [compartment r]

484. indicator_THFSYN
   1000 THFSYN_plus => THFSYN_dG [compartment r]

485. indicator_udp_to_dump_aerobic
   0.0166448 udp_to_dump_aerobic_plus => udp_to_dump_aerobic_dG [compartment r]

486. indicator_VITB6
   0.000159799 VITB6_plus => VITB6_dG [compartment r]

487. indicator_NADSYN_aerobic
   0.00172841 NADSYN_aerobic_plus => NADSYN_aerobic_dG [compartment r]

488. indicator_chor_and_prpp_to_3ig3p
   0.0371982 chor_and_prpp_to_3ig3p_plus => chor_and_prpp_to_3ig3p_dG [compartment r]

489. indicator_GLYCPHOSPHOLIPID_9
   1000 GLYCPHOSPHOLIPID_9_plus => GLYCPHOSPHOLIPID_9_dG [compartment r]

490. indicator_UMPSYN_aerobic
   0.21224 UMPSYN_aerobic_plus => UMPSYN_aerobic_dG [compartment r]

491. indicator_MOLYBDOPTERIN_2
   1000 MOLYBDOPTERIN_2_plus => MOLYBDOPTERIN_2_dG [compartment r]

492. indicator_GLYCPHOSPHOLIPID_2
   1000 GLYCPHOSPHOLIPID_2_plus => GLYCPHOSPHOLIPID_2_dG [compartment r]

493. indicator_GLYCPHOSPHOLIPID_5
   1000 GLYCPHOSPHOLIPID_5_plus => GLYCPHOSPHOLIPID_5_dG [compartment r]

494. indicator_IMPSYN_3
   1000 IMPSYN_3_plus => IMPSYN_3_dG [compartment r]

495. indicator_GLYCPHOSPHOLIPID_7
   1000 GLYCPHOSPHOLIPID_7_plus => GLYCPHOSPHOLIPID_7_dG [compartment r]

496. indicator_GLYCPHOSPHOLIPID_6
   1000 GLYCPHOSPHOLIPID_6_plus => GLYCPHOSPHOLIPID_6_dG [compartment r]

497. indicator_IMPSYN_1
   0.321953 IMPSYN_1_plus => IMPSYN_1_dG [compartment r]

498. indicator_COFACTOR_11_amet
   1000 COFACTOR_11_amet_plus => COFACTOR_11_amet_dG [compartment r]

499. indicator_COFACTOR_3_amet
   0.000159799 COFACTOR_3_amet_plus => COFACTOR_3_amet_dG [compartment r]

500. indicator_MOLYBDOPTERIN_1
   0.000159799 MOLYBDOPTERIN_1_plus => MOLYBDOPTERIN_1_dG [compartment r]

501. indicator_dhap_to_lac_DASH_D
   3.59062 dhap_to_lac-D_plus => dhap_to_lac-D_dG [compartment r]

502. indicator_FADSYN_3
   0.000159799 FADSYN_3_plus => FADSYN_3_dG [compartment r]

503. indicator_GLYCPHOSPHOLIPID_3
   1000 GLYCPHOSPHOLIPID_3_plus => GLYCPHOSPHOLIPID_3_dG [compartment r]

504. indicator_LIPOPOLYSACCHARIDE_4
   0.0175227 LIPOPOLYSACCHARIDE_4_plus => LIPOPOLYSACCHARIDE_4_dG [compartment r]